# Tryptophan metabolism - Mycoplasmopsis fermentans PG18
KEGG pathway mfp00380
Organism: Mycoplasmopsis fermentans PG18 (Prokaryotes > Bacteria > Mycoplasmatota > Mycoplasmopsis)
The steps and any description are KEGG's general ones. This genome's genes are matched to them by orthology.
Class: Metabolism > Amino acid metabolism

## Reactions
Indole-3-acetaldehyde => Indole-3-acetate. Indole-3-acetaldehyde + NAD+ + H2O <=> Indole-3-acetate + NADH + H+ (R02678, EC 1.2.1.3). Catalysed by aldehyde dehydrogenase (NAD+): MBIO_0733.
2-Oxoadipate => Glutaryl-CoA. 2-Oxoadipate + CoA + NAD+ <=> Glutaryl-CoA + CO2 + NADH + H+ (R01933, EC 1.2.1.-). Catalysed by dihydrolipoyl dehydrogenase: MBIO_0614.
5-Hydroxyindoleacetaldehyde => 5-Hydroxyindoleacetate. 5-Hydroxyindoleacetaldehyde + NAD+ + H2O <=> 5-Hydroxyindoleacetate + H+ + NADH (R04903, EC 1.2.1.3). Catalysed by aldehyde dehydrogenase (NAD+): MBIO_0733.
